One subsystem of blankName (saracardoso/Metabolic_Models), a genome-scale metabolic model of Homo sapiens: 8 reactions and 7 genes.

1. MAR03861, EC 2.6.1.1
   3-sulfinoalanine + AKG + H+ → 3-sulfinylpyruvic acid + glutamate  (cytosol)
   Genes: GOT1

2. MAR03851
   3-sulfinylpyruvic acid + H2O → H+ + pyruvate + sulfite  (cytosol)

3. MAR03866
   3-sulfinylpyruvic acid + H2O → H+ + pyruvate + sulfite  (mitochondria)

4. MAR03915, EC 2.1.1.8
   SAM + THF → 5-methyl-THF + SAH  (cytosol)
   Genes: HNMT

5. MAR04084, EC 3.1.3.7
   H2O + PAP → AMP + Pi  (cytosol)
   Genes: BPNT2 or BPNT1
   Evidence: PMID 10224133

6. MAR04187, EC 3.1.3.7
   H2O + PAPS → adenylyl sulfate + Pi  (cytosol)
   Genes: BPNT2 or BPNT1
   Evidence: PMID 10224133

7. MAR04701, EC 1.5.8.4
   dimethylglycine + H+ + SAH → SAM + sarcosine  (cytosol)
   Genes: SARDH or DMGDH Closed in the default model.

8. MAR04840, EC 1.1.1.50
   H2O + H2S2O3 → 2 H+ + H2S + sulfate  (cytosol)
   Genes: AKR1C4

Genes: GOT1, HNMT, BPNT2, BPNT1, SARDH, DMGDH, AKR1C4

Subsystem: Sulfur metabolism